One subsystem of AGORA2 Enterococcus faecium 7330614 1, a genome-scale metabolic model of Enterococcus faecium 7330614 1, version 2.01: 24 reactions and 22 genes.

1. Deoxyribokinase, EC 2.7.1.15
   ATP + 2-deoxy-D-ribose -> 2-deoxy-D-ribose 5-phosphate(2-) + ADP + H+  (cytosol)
   Genes: SEG_RS05205

2. 2-Deoxy-D-ribose-5-phosphate acetaldehyde-lyase, EC 4.1.2.4
   2-deoxy-D-ribose 5-phosphate(2-) <-> Acetaldehyde + Glyceraldehyde 3-phosphate  (cytosol)
   Genes: SEG_RS03475

3. Transaldolase, EC 2.2.1.2
   Glyceraldehyde 3-phosphate + Sedoheptulose 7-phosphate <-> D-Erythrose 4-phosphate + D-Fructose 6-phosphate  (cytosol)
   Genes: 1157422.3.1213_41.peg

4. Sedoheptulose 1,7-bisphosphate D-glyceraldehyde-3-phosphate-lyase, EC 4.1.2.13
   Sedoheptulose 1,7-bisphosphate <-> Dihydroxyacetone phosphate + D-Erythrose 4-phosphate  (cytosol)
   Genes: SEG_RS05865 or SEG_RS04815

5. Transketolase, EC 2.2.1.1
   D-Erythrose 4-phosphate + D-xylulose 5-phosphate(2-) <-> D-Fructose 6-phosphate + Glyceraldehyde 3-phosphate  (cytosol)
   Genes: 1157422.3.1010_42.peg

6. Transketolase, EC 2.2.1.1
   alpha-D-Ribose 5-phosphate + D-xylulose 5-phosphate(2-) <-> Glyceraldehyde 3-phosphate + Sedoheptulose 7-phosphate  (cytosol)
   Genes: 1157422.3.1010_42.peg

7. ATPSedoheptulose 7-phosphate 1-phosphotransferase, EC 2.7.1.11
   ATP + Sedoheptulose 7-phosphate -> ADP + H+ + Sedoheptulose 1,7-bisphosphate  (cytosol)
   Genes: SEG_RS06880

8. 2-Deoxy-D-Ribose 1-Phosphate 1, 5-Phosphomutase Ec:5.4.2.7
   2-Deoxy-D-ribose 1-phosphate <-> 2-deoxy-D-ribose 5-phosphate(2-)  (cytosol)
   Genes: SEG_RS03505

9. beta-D-Glucose-6-phosphateNADP+ 1-oxoreductase, EC 1.1.1.49
   beta-D-glucose 6-phosphate + NADP+ <-> 6-phospho-D-glucono-1,5-lactone + H+ + NADPH  (cytosol)
   Genes: 1157422.3.624_46.peg

10. 6-Phosphogluconolactonase, EC 3.1.1.31
   6-phospho-D-glucono-1,5-lactone + H2O -> 6-Phospho-D-gluconate + H+  (cytosol)
   Genes: 1157422.3.2082_32.peg

11. Phosphogluconate Dehydrogenase, EC 1.1.1.351, 1.1.1.44
   6-Phospho-D-gluconate + NADP+ -> CO2 + NADPH + D-ribulose 5-phosphate(2-)  (cytosol)
   Genes: 1157422.3.1202_18.peg or 1157422.3.743_18.peg

12. Ribulose 5-Phosphate 3-Epimerase, EC 5.1.3.1
   D-ribulose 5-phosphate(2-) <-> D-xylulose 5-phosphate(2-)  (cytosol)
   Genes: SEG_RS14150

13. D-Xylulose 5-phosphate D-glyceraldehyde-3-phosphate-lyase, EC 4.1.2.22
   phosphate + D-xylulose 5-phosphate(2-) -> Acetyl phosphate + Glyceraldehyde 3-phosphate + H2O  (cytosol)
   Genes: SEG_RS09980

14. Ribose-5-Phosphate Isomerase, EC 5.3.1.6
   alpha-D-Ribose 5-phosphate <-> D-ribulose 5-phosphate(2-)  (cytosol)
   Genes: 1157422.3.61_39.peg

15. glucose 6-phosphate dehydrogenase
   D-Glucose 6-phosphate + NADP+ -> 6-phospho-D-glucono-1,5-lactone + H+ + NADPH  (cytosol)
   Genes: 1157422.3.624_46.peg

16. gluconokinase, EC 2.7.1.12
   ATP + D-gluconate -> 6-Phospho-D-gluconate + ADP + H+  (cytosol)
   Genes: SEG_RS14565

17. beta-D-Glucose:NAD+ 1-oxoreductase, EC 1.1.1.47
   beta D-glucose + NAD+ <-> Gluconolactone + H+ + NADH  (cytosol)
   Genes: 1157422.3.1182_16.peg or 1157422.3.1379_16.peg

18. beta-D-Glucose:NADP+ 1-oxoreductase, EC 1.1.1.47
   beta D-glucose + NADP+ <-> Gluconolactone + H+ + NADPH  (cytosol)
   Genes: 1157422.3.1182_16.peg or 1157422.3.1379_16.peg

19. Phosphopentomutase, EC 5.4.2.-, 5.4.2.2, 5.4.2.7
   alpha-D-Ribose 1-phosphate <-> alpha-D-Ribose 5-phosphate  (cytosol)
   Genes: SEG_RS03505

20. Phosphoribosylpyrophosphate Synthetase, EC 2.7.6.1
   ATP + alpha-D-Ribose 5-phosphate <-> AMP + H+ + 5-Phospho-alpha-D-ribose 1-diphosphate  (cytosol)
   Genes: SEG_RS14230 or SEG_RS12335

21. Ribokinase, EC 2.7.1.15
   ATP + D-ribose -> ADP + H+ + alpha-D-Ribose 5-phosphate  (cytosol)
   Genes: SEG_RS05205

22. D-Ribulokinase, EC 2.7.1.47
   ATP + D-ribulose -> ADP + H+ + D-ribulose 5-phosphate(2-)  (cytosol)
   Genes: SEG_RS13335

23. L-ribulokinase (L-ribulose), EC 2.7.1.16
   ATP + L-Ribulose -> ADP + H+ + L-Ribulose 5-phosphate  (cytosol)
   Genes: SEG_RS13335

24. Xylulokinase, EC 2.7.1.17
   ATP + D-xylulose -> ADP + H+ + D-xylulose 5-phosphate(2-)  (cytosol)
   Genes: SEG_RS14480

Subsystem: Pentose phosphate pathway